Peptidoglycan biosynthesis in Lactobacillus kefiranofaciens subsp. kefiranofaciens DSM 5016 = JCM 6985
Subsystem of Lactobacillus kefiranofaciens subsp. kefiranofaciens DSM 5016 = JCM 6985 (Tjmoutinho/Lactobacillus), a genome-scale metabolic model of Lactobacillus kefiranofaciens subsp. kefiranofaciens DSM 5016 = JCM 6985. It holds 7 reactions and 4 genes.
The model file names no subsystems; reactions are grouped by the subsystem or pathway that their identifiers have in BiGG, VMH, KEGG or MetaCyc, so a group may be only a fragment of its pathway.

1. UDP-N-acetylmuramoyl-L-alanyl-D-glutamate:L-lysine gamma-ligase (ADP-forming), EC 6.3.2.7
   ATP + L-Lysine + UDP-N-acetylmuramoyl-L-alanyl-D-glutamate ⇌ ADP + Phosphate + H+ + UDP-N-acetylmuramoyl-L-alanyl-D-glutamyl-L-lysine  (cytosol)
   Genes: 1423827_._3_._peg_._631

2. Undecaprenyl-diphosphate phosphohydrolase, EC 3.6.1.27
   H2O + Bactoprenyl diphosphate → Phosphate + 2 H+ + Undecaprenylphosphate  (cytosol)

3. UDPMurAc(oyl-L-Ala-D-gamma-Glu-L-Lys-D-Ala-D-Ala):undecaprenyl-phosphate phospho-N-acetylmuramoyl-pentapeptide-transferase, EC 2.7.8.13
   Undecaprenylphosphate + UDPMurAc(oyl-L-Ala-D-gamma-Glu-L-Lys-D-Ala-D-Ala) ⇌ UMP + MurAc(oyl-L-Ala-D-gamma-Glu-L-Lys-D-Ala-D-Ala)-diphospho- undecaprenol  (cytosol)
   Genes: 1423827_._3_._peg_._1855

4. UDP-N-acetylmuramoyl-L-alanyl-gamma-D-glutamyl-meso-2,6-diaminopimeloyl-D-alanyl-D-alanine:undecaprenyl-phosphate phospho-N-acetylmuramoyl-pentapeptide-transferase, EC 2.7.8.13
   Undecaprenylphosphate + UDP-N-acetylmuramoyl-L-alanyl-D-glutamyl-6-carboxy-L-lysyl-D-alanyl- D-alanine ⇌ UMP + Undecaprenyl-diphospho-N-acetylmuramoyl-L-alanyl-D-glutamyl-meso-2-6-diaminopimeloyl-D-alanyl-D-alanine  (cytosol)
   Genes: 1423827_._3_._peg_._1855

5. UDP-N-acetyl-D-glucosamine:undecaprenyl-diphospho-N-acetylmuramoyl-L-alanyl-gamma-D-glutamyl-meso-2,6-diaminopimeloyl-D-alanyl-D-alanine 4-beta-N-acetylglucosaminlytransferase, EC 2.4.1.227
   UDP-N-acetylglucosamine + Undecaprenyl-diphospho-N-acetylmuramoyl-L-alanyl-D-glutamyl-meso-2-6-diaminopimeloyl-D-alanyl-D-alanine ⇌ UDP + Undecaprenyl-diphospho-N-acetylmuramoyl--N-acetylglucosamine-L-ala-D-glu-meso-2-6-diaminopimeloyl-D-ala-D-ala  (cytosol)
   Genes: 1423827_._3_._peg_._1853

6. UDP-N-acetyl-D-glucosamine:N-acetyl-alpha-D-muramyl(oyl-L-Ala-gamma-D-Glu-L-Lys-D-Ala-D-Ala)-diphosphoundecaprenol 4-beta-N-acetylglucosaminlytransferase, EC 2.4.1.227
   UDP-N-acetylglucosamine + MurAc(oyl-L-Ala-D-gamma-Glu-L-Lys-D-Ala-D-Ala)-diphospho- undecaprenol ⇌ UDP + Undecaprenyl-diphospho-N-acetylmuramoyl-(N-acetylglucosamine)-L-alanyl-gamma-D-glutamyl-L-lysyl-D-alanyl-D-alanine  (cytosol)
   Genes: 1423827_._3_._peg_._1853

7. Undecaprenyl-diphospho-N-acetylmuramoyl-(N-acetylglucosamine)-L-alanyl-gamma-D-glutamyl-L-lysyl-D-alanyl-D-alanine:ammonia ligase (ADP-forming), EC 6.3.5.-
   ATP + NH3 + Undecaprenyl-diphospho-N-acetylmuramoyl-(N-acetylglucosamine)-L-alanyl-gamma-D-glutamyl-L-lysyl-D-alanyl-D-alanine → ADP + Phosphate + H+ + Undecaprenyl-diphospho-N-acetylmuramoyl-(N-acetylglucosamine)-L-alanyl-D-isoglutaminyl-L-lysyl-D-alanyl-D-alanine  (cytosol)
   Genes: 1423827_._3_._peg_._625